AGORA 1.03 Staphylococcus lugdunensis HKU09-01: Glutamate metabolism
Organism: Staphylococcus lugdunensis HKU09-01
9 reactions and 10 genes.

1. 1-pyrroline-5-carboxylate dehydrogenase (P5CD), EC 1.2.1.88, 1.5.1.12
   1-Pyrroline-5-carboxylate + 2 H2O + NAD+ => L-glutamate(1-) + H+ + NADH  (cytosol)
   Genes: g.3016.peg.1675

2. Glutamine Synthetase (GLNS), EC 6.3.1.2
   ATP + L-glutamate(1-) + Ammonium => ADP + L-glutamine + H+ + phosphate  (cytosol)
   Genes: 698737.3.peg.1523

3. L-Glutamate:NADP+ oxidoreductase (transaminating) (GLUOX)
   2 L-glutamate(1-) + NADP+ <=> 2-Oxoglutarate + L-glutamine + H+ + NADPH  (cytosol)
   Genes: g.3016.peg.1617 and g.3016.peg.1015

4. D-alanine transaminase (ALATA_D), EC 2.6.1.21
   2-Oxoglutarate + D-alanine <=> D-Glutamate + pyruvate  (cytosol)
   Genes: g.3016.peg.683

5. glutamate racemase (GLUR), EC 5.1.1.3
   D-Glutamate <=> L-glutamate(1-)  (cytosol)
   Genes: 698737.3.peg.1673

6. Glutamate Decarboxylase (GLUDC), EC 4.1.1.15
   L-glutamate(1-) + H+ => 4-Aminobutanoate + CO2  (cytosol)
   Genes: g.3016.peg.1586

7. glutamate dehydrogenase (NAD) (GLUDxi), EC 1.4.1.2, 1.4.1.3, 1.4.1.4
   L-glutamate(1-) + H2O + NAD+ => 2-Oxoglutarate + H+ + NADH + Ammonium  (cytosol)
   Genes: 698737.3.peg.1840

8. glutamate synthase (NADPH) (GLUSy), EC 1.4.1.13
   2-Oxoglutarate + L-glutamine + H+ + NADPH => 2 L-glutamate(1-) + NADP+  (cytosol)
   Genes: 698737.3.peg.2365 or 698737.3.peg.2366

9. 1-pyrroline-5-carboxylate dehydrogenase (PUTA3), EC 1.2.1.88, 1.5.1.12
   L-Glutamate 5-semialdehyde + H2O + NAD+ => L-glutamate(1-) + 2 H+ + NADH  (cytosol)
   Genes: g.3016.peg.1675

Genes: g.3016.peg.683, 698737.3.peg.1523, g.3016.peg.1586, 698737.3.peg.1840, g.3016.peg.1617, g.3016.peg.1015, 698737.3.peg.1673, 698737.3.peg.2365, 698737.3.peg.2366, g.3016.peg.1675